One subsystem of Roseibacterium-elongatum (paromita98/RECONSTRUCTION-OF-GENOME-SCALE-METABOLIC-MODEL), a genome-scale metabolic model of Roseicyclus elongatus: 10 reactions and 1 gene.

1. quinone reductase, EC 1.6.5.2
   H+ + NADH + Menaquinone 7 => NAD + mql7  (cytosol)
   Genes: NZ_CP004372_1_1265616_1266212

2. NADH:quinone oxidoreductase, EC 1.6.5.2
   H+ + NADH + Chinone => NAD + Quinol  (cytosol)
   Genes: NZ_CP004372_1_1265616_1266212

3. quinone reductase, EC 1.6.5.2
   H+ + NADH + 2-Demethylmenaquinone 8 => NAD + 2-Demethylmenaquinol 8  (cytosol)
   Genes: NZ_CP004372_1_1265616_1266212

4. quinone reductase, EC 1.6.5.2
   H+ + NADPH + Ubiquinone-8 => NADP + Ubiquinol-8  (cytosol)
   Genes: NZ_CP004372_1_1265616_1266212

5. quinone reductase, EC 1.6.5.2
   H+ + NADPH + 2-Demethylmenaquinone 8 => NADP + 2-Demethylmenaquinol 8  (cytosol)
   Genes: NZ_CP004372_1_1265616_1266212

6. quinone reductase, EC 1.6.5.2
   H+ + NADPH + Menaquinone6 => NADP + Menaquinol6  (cytosol)
   Genes: NZ_CP004372_1_1265616_1266212

7. quinone reductase, EC 1.6.5.2
   H+ + NADPH + 2-demethylmenaquinone-6 => NADP + 2-[(2E,6E,10E,14E,18E)-3,7,11,15,19,23-hexamethyltetracosa-2,6,10,14,18,22-hexaen-1-yl]naphthalene-1,4-diol  (cytosol)
   Genes: NZ_CP004372_1_1265616_1266212

8. quinone reductase, EC 1.6.5.2
   H+ + NADH + 2-demethylmenaquinone-6 => NAD + 2-[(2E,6E,10E,14E,18E)-3,7,11,15,19,23-hexamethyltetracosa-2,6,10,14,18,22-hexaen-1-yl]naphthalene-1,4-diol  (cytosol)
   Genes: NZ_CP004372_1_1265616_1266212

9. quinone reductase, EC 1.6.5.2
   H+ + NADH + Menaquinone6 => NAD + Menaquinol6  (cytosol)
   Genes: NZ_CP004372_1_1265616_1266212

10. quinone reductase, EC 1.6.5.2
   H+ + NADH + Ubiquinone-8 => NAD + Ubiquinol-8  (cytosol)
   Genes: NZ_CP004372_1_1265616_1266212

Subsystem: vitamin K-epoxide cycle